AGORA2 Cronobacter sakazakii 701: Reactions with no subsystem
Organism: Cronobacter sakazakii 701
22 reactions and 18 genes.

1. ATP synthase (four protons for one ATP), periplasmatic
   ADP [cytosol] + 4 proton [periplasm] + hydrogenphosphate [cytosol] → ATP [cytosol] + Water [cytosol] + 3 proton [cytosol]

2. cytochrome oxidase bd (ubiquinol-8: 2 protons), periplasmatic
   2 proton [cytosol] + 0.5 O2 [cytosol] + Ubiquinol-8 [cytosol] → Water [cytosol] + 2 proton [periplasm] + Ubiquinone-8 [cytosol]

3. formate dehydrogenase (quinone-8: 2 protons), periplasmatic
   Formate [cytosol] + 3 proton [cytosol] + Ubiquinone-8 [cytosol] → Carbon dioxide [cytosol] + 2 proton [periplasm] + Ubiquinol-8 [cytosol]

4. Fe2 NAD oxidoreductase
   2 Fe2+ + proton + Nicotinamide adenine dinucleotide ⇌ 2 Fe3+ + Nicotinamide adenine dinucleotide - reduced  (cytosol)
   Genes: BN129_RS06295

5. bio1
   0.0030965 10-Formyltetrahydrofolate + 0.0030965 2-Demethylmenaquinone 8 + 0.0030965 5-Methyltetrahydrofolate + 0.0030965 acyl carrier protein + 0.025011 Peptidoglycan polymer (n subunits) + 0.0030965 Adenosylcobalamin + 0.42793 L-alanine + 0.0030965 S-Adenosyl-L-methionine + 0.2467 L-arginine + 0.20083 L-asparagine + 0.20083 L-aspartate + 40.1102 ATP + 0.0030965 calcium(2+) + 0.0030965 Chloride + 0.010648 cardiolipin (tetraoctadecanoyl, n-C18:0) + 0.010648 cardiolipin (14-methyl-hexadecanoyl, anteiso-C17) + 0.010648 cardiolipin (15-methyl-hexadecanoyl, iso-C17) + 0.0030965 Coenzyme A + 0.0030965 Co2+ + 0.025011 core oligosaccharide lipid A + 0.084104 CTP + 0.0030965 Cu2+ + 0.076147 L-cysteine + 0.014065 dATP + 0.017974 dCTP + 0.017974 dGTP + DNA replication + 0.02504 dTDP-L-rhamnose + 0.014065 dTTP + 0.0030965 Flavin adenine dinucleotide oxidized + 0.0030965 Fe2+ + 0.0030965 Fe3+ + 0.21909 L-glutamine + 0.21909 L-glutamate + 0.50987 Glycine + 0.0030965 Reduced glutathione + 0.13541 GTP + 35.5403 Water + 0.079264 L-histidine + 0.2418 L-isoleucine + 0.0030965 potassium + 0.02504 KDO(2)-lipid IV(A) with laurate + 0.37539 L-leucine + 0.28544 L-lysine + 0.1278 L-methionine + 0.0030965 magnesium + 0.0030965 Mn2+ + 0.0030965 Menaquinone 8 + 0.0030965 Nicotinamide adenine dinucleotide + 0.0030965 Nicotinamide adenine dinucleotide phosphate + 0.010648 phosphatidylethanolamine (dioctadecanoyl, n-C18:0) + 0.010648 Phosphatidylethanolamine (14-methyl-hexadecanoyl, anteiso-C17) + 0.010648 Phosphatidylethanolamine (15-methyl-hexadecanoyl, iso-C17) + 0.010648 Phosphatidylglycerol (dioctadecanoyl, n-C18:0) + 0.010648 Phosphatidylglycerol (14-methyl-hexadecanoyl, anteiso-C17) + 0.010648 Phosphatidylglycerol (15-methyl-hexadecanoyl, iso-C17) + 0.15452 L-phenylalanine + 0.0030965 Protoheme + 0.18435 L-proline + Protein biosynthesis + 0.0030965 Putrescine + 0.0030965 Pyridoxal 5-phosphate + 0.0030965 Ubiquinone-8 + 0.0030965 Riboflavin + RNA transcription + 0.17946 L-serine + 0.0030965 Siroheme + 0.0030965 sulfate + 0.0030965 Spermidine + 0.0030965 5,6,7,8-Tetrahydrofolate + 0.0030965 Thiamine diphosphate + 0.21107 L-threonine + 0.047202 L-tryptophan + 0.12068 L-tyrosine + 0.025011 Undecaprenyl diphosphate + 0.090832 UTP + 0.35223 L-valine + 0.0030965 Zinc → 0.025011 Peptidoglycan polymer (n-1 subunits) + 40 ADP + 0.0030965 apoprotein + Produced biomass + 0.0030965 Cobinamide + 0.0030965 5,6-Dimethylbenzimidazole + 40 proton + 39.9969 hydrogenphosphate + 0.4846 Diphosphate  (cytosol)

6. flavin reductase (NAD), EC 1.5.1.36, 1.5.1.41
   proton + Nicotinamide adenine dinucleotide - reduced + Riboflavin → Nicotinamide adenine dinucleotide + Reduced riboflavin  (cytosol)
   Genes: BN129_RS05025

7. ferredoxin oxidoreductase, EC 1.18.1.2
   Reduced ferredoxin + Nicotinamide adenine dinucleotide phosphate ⇌ Oxidized ferredoxin + proton + Nicotinamide adenine dinucleotide phosphate - reduced  (cytosol)
   Genes: WP_004386332.1 or BN129_RS21840

8. hydrogenase (ubiquinone-8: 2 protons), periplasmatic
   Hydrogen [cytosol] + 2 proton [cytosol] + Ubiquinone-8 [cytosol] → 2 proton [periplasm] + Ubiquinol-8 [cytosol]

9. NADH dehydrogenase (ubiquinone-8 ), EC 1.6.5.3
   proton + Nicotinamide adenine dinucleotide - reduced + Ubiquinone-8 → Nicotinamide adenine dinucleotide + Ubiquinol-8  (cytosol)
   Genes: BN129_RS08390 or WP_012125069.1

10. NADH dehydrogenase (ubiquinone-8 & 3.5 protons), periplasmatic
   4.5 proton [cytosol] + Nicotinamide adenine dinucleotide - reduced [cytosol] + Ubiquinone-8 [cytosol] → 3.5 proton [periplasm] + Nicotinamide adenine dinucleotide [cytosol] + Ubiquinol-8 [cytosol]

11. Nitrate reductase (Ubiquinol-8), periplasmatic
   2 proton [cytosol] + Nitrate [cytosol] + Ubiquinol-8 [cytosol] → Water [cytosol] + 2 proton [periplasm] + Nitrite [cytosol] + Ubiquinone-8 [cytosol]

12. nitrite Reductase (NADH), EC 1.7.1.15
   5 proton + 3 Nicotinamide adenine dinucleotide - reduced + Nitrite → 2 Water + 3 Nicotinamide adenine dinucleotide + Ammonium  (cytosol)
   Genes: BN129_RS19010 and (BN129_RS12140 or BN129_RS23910 or BN129_RS12145 or BN129_RS25530 or BN129_RS12150) and BN129_RS12135

13. Nitrite reductase (NADP), EC 1.7.1.4
   5 proton + 3 Nicotinamide adenine dinucleotide phosphate - reduced + Nitrite → 2 Water + 3 Nicotinamide adenine dinucleotide phosphate + Ammonium  (cytosol)
   Genes: (BN129_RS12150 or BN129_RS23910 or BN129_RS12140 or BN129_RS12145 or BN129_RS25530) or BN129_RS19010

14. sn-glycerol 3-phosphate:quinone oxidoreductase
   Glycerol 3-phosphate + Chinone ⇌ Dihydroxyacetone phosphate + Hydroquinone  (cytosol)
   Genes: glpD [WP_004388025.1]

15. cytochrome oxidase bd (menaquinol-8: 2 protons), periplasmatic
   2 proton [cytosol] + Menaquinol 8 [cytosol] + 0.5 O2 [cytosol] → Water [cytosol] + 2 proton [periplasm] + Menaquinone 8 [cytosol]

16. NADH dehydrogenase (menaquinone-8 & 0 protons), EC 1.6.5.3
   proton + Menaquinone 8 + Nicotinamide adenine dinucleotide - reduced → Menaquinol 8 + Nicotinamide adenine dinucleotide  (cytosol)
   Genes: BN129_RS08390 or WP_012125069.1

17. Dimethyl sulfoxide reductase (Menaquinol 8), EC 1.8.5.3
   Dimethyl sulfoxide + Menaquinol 8 → Dimethyl sulfide + Water + Menaquinone 8  (cytosol)
   Genes: (BN129_RS10040 or BN129_RS10330) and unknown gene and (BN129_RS10320 or BN129_RS10035)

18. Nitrate reductase (Menaquinol-8), periplasmatic
   2 proton [cytosol] + Menaquinol 8 [cytosol] + Nitrate [cytosol] → Water [cytosol] + 2 proton [periplasm] + Menaquinone 8 [cytosol] + Nitrite [cytosol]

19. Trimethylamine N-oxide reductase (menaquinol 8), EC 1.6.6.9
   proton + Menaquinol 8 + Trimethylamine N-oxide → Water + Menaquinone 8 + trimethylamine  (cytosol)
   Genes: (BN129_RS10320 or BN129_RS10035) and unknown gene and (BN129_RS10330 or BN129_RS10040)

20. Dimethyl sulfoxide reductase (Demethylmenaquinol 8), EC 1.8.5.3
   2-Demethylmenaquinol 8 + Dimethyl sulfoxide → 2-Demethylmenaquinone 8 + Dimethyl sulfide + Water  (cytosol)
   Genes: (BN129_RS10330 or BN129_RS10040) and unknown gene and (BN129_RS10035 or BN129_RS10320)

21. NADH dehydrogenase (demethylmenaquinone-8 & 0 protons), EC 1.6.5.3
   2-Demethylmenaquinone 8 + proton + Nicotinamide adenine dinucleotide - reduced → 2-Demethylmenaquinol 8 + Nicotinamide adenine dinucleotide  (cytosol)
   Genes: BN129_RS08390 or WP_012125069.1

22. Trimethylamine N-oxide reductase (demethylmenaquinol 8), EC 1.6.6.9
   2-Demethylmenaquinol 8 + proton + Trimethylamine N-oxide → 2-Demethylmenaquinone 8 + Water + trimethylamine  (cytosol)
   Genes: (BN129_RS10040 or BN129_RS10330) and unknown gene and (BN129_RS10320 or BN129_RS10035)